Alternate Carbon Metabolism in an organism or community that the file does not name
Subsystem of WT_bin_22_pep (JianfengLiu1/Biohydrogen_GEMs_iMeta), a genome-scale metabolic model of an organism or community that the file does not name. It holds 36 reactions and 22 genes.
The model file names no subsystems; reactions are grouped by the subsystem or pathway that their identifiers have in BiGG, VMH, KEGG or MetaCyc, so a group may be only a fragment of its pathway.

reaction | equation | compartment | EC | gene rule | PMID
N-acetylmannosamine 6-phosphate epimerase | N-Acetyl-D-mannosamine 6-phosphate <=> N-Acetyl-D-glucosamine 6-phosphate | cytosol | 5.1.3.9 | - | -
3,5-cyclic-nucleotide phosphodiesterase | Cyclic diguanosine monophosphate + H2O => 5-Phosphoguanylyl(3->5)guanosine + H+ | cytosol | - | WT_bin_22_GM000162 or WT_bin_22_GM000524 or WT_bin_22_GM001056 or WT_bin_22_GM001260 | -
Glycerol-3-phosphate dehydrogenase (NADP) | Glycerol 3-phosphate + NADP+ <=> Dihydroxyacetone phosphate + H+ + NADPH | cytosol | 1.1.1.94 | WT_bin_22_GM000726 | -
A-galactosidase (melibiose) | H2O + Melibiose => D-Galactose + D-Glucose | cytosol | 3.2.1.22 | WT_bin_22_GM000083 | -
Galactokinase | ATP + D-Galactose <=> ADP + Alpha-D-Galactose 1-phosphate + H+ | cytosol | 2.7.1.6 | - | -
UDPglucose--hexose-1-phosphate uridylyltransferase | Alpha-D-Galactose 1-phosphate + UDPglucose <=> D-Glucose 1-phosphate + UDPgalactose | cytosol | 2.7.7.12 | - | -
Maltodextrin phosphorylase (maltohexaose) | Maltohexaose + Phosphate <=> D-Glucose 1-phosphate + Maltopentaose | cytosol | 2.4.1.1 | - | -
Phosphoglucomutase | D-Glucose 1-phosphate <=> D-Glucose 6-phosphate | cytosol | 5.4.2.2, 5.4.2.5, 5.4.2.8 | WT_bin_22_GM000181 or WT_bin_22_GM000317 | -
Amylomaltase (maltopentaose) | Maltose + Maltopentaose => D-Glucose + Maltohexaose | cytosol | 2.4.1.25 | WT_bin_22_GM000932 | -
Amylomaltase (maltohexaose) | Maltose + Maltohexaose => D-Glucose + Maltoheptaose | cytosol | 2.4.1.25 | WT_bin_22_GM000932 | -
Maltodextrin glucosidase (maltoheptaose) | H2O + Maltoheptaose => D-Glucose + Maltohexaose | cytosol | 3.2.1.20 | - | -
Maltooligosyltrehalose synthase (maltopentaose) | Maltopentaose => Maltotriosyltrehalose | cytosol | - | - | -
Maltooligosyltrehalose trehalohydrolase (maltotriosyltrehalose) | H2O + Maltotriosyltrehalose => Maltotriose + Trehalose | cytosol | - | - | -
Amylomaltase (maltotriose) | Maltose + Maltotriose => D-Glucose + Maltotetraose | cytosol | 2.4.1.25 | WT_bin_22_GM000932 | -
Amylomaltase (maltotetraose) | Maltose + Maltotetraose => D-Glucose + Maltopentaose | cytosol | 2.4.1.25 | WT_bin_22_GM000932 | -
Maltose trehalose isomerase | Trehalose <=> Maltose | cytosol | 5.4.99.16 | WT_bin_22_GM001351 | -
UDPglucose 4-epimerase | UDPglucose <=> UDPgalactose | cytosol | 5.1.3.2 | WT_bin_22_GM000321 or WT_bin_22_GM001305 | -
Glycerol dehydrogenase | Glycerol + NAD+ => Dihydroxyacetone + H+ + NADH | cytosol | 1.1.1.6 | - | -
Dihydroxyacetone phosphotransferase | Dihydroxyacetone + Phosphoenolpyruvate => Dihydroxyacetone phosphate + Pyruvate | cytosol | 2.7.1.121 | WT_bin_22_GM000826 | -
3-hydroxyadipyl-CoA dehydrogenase (NAD+) | (3S)-3-Hydroxyadipyl-CoA + NAD+ <=> H+ + NADH + 3-Oxoadipyl-CoA | cytosol | 1.1.1.157, 1.1.1.35 | WT_bin_22_GM000975 | -
Lacaldehyde reductase (S-propane-1,2-diol forming) | H+ + L-Lactaldehyde + NADH <=> (S)-Propane-1,2-diol + NAD+ | cytosol | 1.1.1.77 | - | -
Lacaldehyde reductase (S-propane-1,2-diol forming) | H+ + L-Lactaldehyde + NADPH => (S)-Propane-1,2-diol + NADP+ | cytosol | - | WT_bin_22_GM000014 | -
Mannitol-1-phosphate 5-dehydrogenase | D-Mannitol 1-phosphate + NAD+ <=> D-Fructose 6-phosphate + H+ + NADH | cytosol | 1.1.1.17 | - | -
Mannose-6-phosphate isomerase | D-Mannose 6-phosphate <=> D-Fructose 6-phosphate | cytosol | 5.3.1.8 | WT_bin_22_GM000239 | -
Methylmalonyl-CoA mutase | Succinyl-CoA => (S)-Methylmalonyl-CoA | cytosol | - | WT_bin_22_GM000434 | -
Methylmalonyl-CoA decarboxylase | H+ + (S)-Methylmalonyl-CoA => CO2 + Propanoyl-CoA | cytosol | 4.1.1.41, 4.1.1.9 | WT_bin_22_GM001083 | -
Phosphate acetyltransferase | Phosphate + Propanoyl-CoA => CoA + Propanoyl phosphate | cytosol | 2.3.1.222, 2.3.1.8 | WT_bin_22_GM001095 | -
Propionate kinase | ADP + Propanoyl phosphate <=> ATP + Propionate (n-C3:0) | cytosol | 2.7.2.15 | WT_bin_22_GM000508 | -
Methylmalonyl-CoA epimerase | (R)-Methylmalonyl-CoA <=> (S)-Methylmalonyl-CoA | cytosol | 5.1.99.1 | - | -
Methylmalonyl-CoA mutase | Succinyl-CoA => (R)-Methylmalonyl-CoA | cytosol | 5.4.99.2 | WT_bin_22_GM000351 or WT_bin_22_GM000434 | -
Phosphomannomutase | D-Mannose 1-phosphate <=> D-Mannose 6-phosphate | cytosol | 5.4.2.8 | WT_bin_22_GM000181 or WT_bin_22_GM000317 | -
Propane-1,2-diol:NADP+ 1-oxidoreductase | H+ + D-Lactaldehyde + NADPH => (R)-Propane-1,2-diol + NADP+ | cytosol | 1.1.1 | WT_bin_22_GM000014 | -
Phosphopentomutase | Alpha-D-Ribose 1-phosphate <=> Alpha-D-Ribose 5-phosphate | cytosol | 5.4.2.2, 5.4.2.7 | WT_bin_22_GM000181 or WT_bin_22_GM000317 | -
Trehalose-phosphatase | H2O + Alpha,alpha'-Trehalose 6-phosphate => Phosphate + Trehalose | cytosol | 3.1.3.12 | - | -
Phenylacetate-CoA ligase | ATP + CoA + Phenylacetic acid => AMP + Phenylacetyl-CoA + Diphosphate | cytosol | 6.2.1.30 | WT_bin_22_GM000278 | -
Phenylacetyl-CoA thioesterase | H2O + Phenylacetyl-CoA => CoA + H+ + Phenylacetic acid | cytosol | - | - | -

Genes: WT_bin_22_GM000932, WT_bin_22_GM000162, WT_bin_22_GM000524, WT_bin_22_GM001056, WT_bin_22_GM001260, WT_bin_22_GM000826, WT_bin_22_GM000726, WT_bin_22_GM000083, WT_bin_22_GM000975, WT_bin_22_GM000014, WT_bin_22_GM000239, WT_bin_22_GM001083, WT_bin_22_GM000434, WT_bin_22_GM000351, WT_bin_22_GM001351, WT_bin_22_GM000278, WT_bin_22_GM000181, WT_bin_22_GM000317, WT_bin_22_GM000508, WT_bin_22_GM001095, WT_bin_22_GM000321, WT_bin_22_GM001305